A KEGG organism pathway
Organism: Actinoplanes sp. SE50/110 (Prokaryotes > Bacteria > Actinomycetota > Actinoplanes)
The steps and any description are KEGG's general ones. This genome's genes are matched to them by orthology.

[Reaction sequence 1]
Step 1: L-Glutamate => 4-Aminobutanoate. L-Glutamate <=> 4-Aminobutanoate + CO2 (R00261, EC 4.1.1.15). Catalysed by glutamate decarboxylase: gadB (ACPL_4149).
Step 2: 4-Aminobutanoate <=> Succinate semialdehyde. 4-Aminobutanoate + 2-Oxoglutarate <=> Succinate semialdehyde + L-Glutamate (R01648, EC 2.6.1.19). Catalysed by 4-aminobutyrate aminotransferase / (S)-3-amino-2-methylpropionate transaminase / 5-aminovalerate transaminase: gabT (ACPL_2477), gabT (ACPL_4080).
Step 3: Succinate semialdehyde => Succinate. Succinate semialdehyde + NAD+ + H2O <=> Succinate + NADH + H+ (R00713, EC 1.2.1.16). Catalysed by succinate-semialdehyde dehydrogenase / glutarate-semialdehyde dehydrogenase: gabD (ACPL_3084), ACPL_4079. Alternatively: Succinate semialdehyde + NADP+ + H2O <=> Succinate + NADPH + H+ (R00714, EC 1.2.1.16, 1.2.1.79). Catalysed by succinate-semialdehyde dehydrogenase / glutarate-semialdehyde dehydrogenase: gabD, ACPL_4079.

[Reaction sequence 2 (genes listed for only part of it)]
Step 1: Acetyl-CoA <=> Acetoacetyl-CoA. 2 Acetyl-CoA <=> CoA + Acetoacetyl-CoA (R00238, EC 2.3.1.9). Catalysed by acetyl-CoA C-acetyltransferase: fadA (ACPL_2501), ACPL_5497, ACPL_5738, ACPL_7418, ACPL_948.
Step 2: Acetoacetyl-CoA + Acetyl-CoA => (S)-3-Hydroxy-3-methylglutaryl-CoA. Reaction R01978. No gene is listed for this step.
Step 3: (S)-3-Hydroxy-3-methylglutaryl-CoA => Acetoacetate + Acetyl-CoA. (S)-3-Hydroxy-3-methylglutaryl-CoA <=> Acetyl-CoA + Acetoacetate (R01360, EC 4.1.3.4). Catalysed by hydroxymethylglutaryl-CoA lyase: mvaB (ACPL_145).
Step 4: Acetoacetate <=> (R)-3-Hydroxybutanoate. (R)-3-Hydroxybutanoate + NAD+ <=> Acetoacetate + NADH + H+ (R01361, EC 1.1.1.30). Catalysed by 3-hydroxybutyrate dehydrogenase: ACPL_2746.
Step 5: From the product of step 3: Acetoacetate => Acetone. Reaction R01366. No gene is listed for this step.

[Further reactions]
Acetoacetate <=> Acetoacetyl-CoA. Succinyl-CoA + Acetoacetate <=> Succinate + Acetoacetyl-CoA (R00410, EC 2.8.3.5). Catalysed by 3-oxoacid CoA-transferase subunit A: pcaI (ACPL_3243); 3-oxoacid CoA-transferase subunit B: pcaJ (ACPL_3244).
Succinate <=> Fumarate. Quinone + Succinate <=> Hydroquinone + Fumarate (R02164, EC 1.3.5.1). Catalysed by succinate dehydrogenase flavoprotein subunit: sdhA (ACPL_1722), sdhA (ACPL_7654); succinate dehydrogenase iron-sulfur subunit: sdhB (ACPL_1721), sdhb (ACPL_7655); succinate dehydrogenase cytochrome b subunit: sdhC (ACPL_1723).
Pyruvate => (S)-2-Acetolactate. (S)-2-Acetolactate + CO2 <=> 2 Pyruvate (R00226, EC 2.2.1.6). Catalysed by acetolactate synthase I/II/III large subunit: ilvB (ACPL_7371); acetolactate synthase I/III small subunit: ilvH (ACPL_7370).
Pyruvate => Acetyl-CoA. 2 Reduced ferredoxin + Acetyl-CoA + CO2 + 2 H+ <=> 2 Oxidized ferredoxin + Pyruvate + CoA (R01196, EC 1.2.7.11). Catalysed by 2-oxoglutarate/2-oxoacid ferredoxin oxidoreductase subunit alpha: porA (ACPL_7852); 2-oxoglutarate/2-oxoacid ferredoxin oxidoreductase subunit beta: ACPL_7853.
Crotonoyl-CoA <=> (S)-3-Hydroxybutanoyl-CoA. (S)-3-Hydroxybutanoyl-CoA <=> Crotonoyl-CoA + H2O (R03026, EC 4.2.1.17). Catalysed by enoyl-CoA hydratase: ACPL_7403; 3-hydroxyacyl-CoA dehydrogenase / enoyl-CoA hydratase / 3-hydroxybutyryl-CoA epimerase: fadB (ACPL_2500).
(S)-3-Hydroxybutanoyl-CoA <=> Acetoacetyl-CoA. (S)-3-Hydroxybutanoyl-CoA + NAD+ <=> Acetoacetyl-CoA + NADH + H+ (R01975, EC 1.1.1.35). Catalysed by 3-hydroxyacyl-CoA dehydrogenase / enoyl-CoA hydratase / 3-hydroxybutyryl-CoA epimerase: fadB.
(S)-3-Hydroxybutanoyl-CoA <=> Acetoacetyl-CoA. (S)-3-Hydroxybutanoyl-CoA + NADP+ <=> Acetoacetyl-CoA + NADPH + H+ (R01976, EC 1.1.1.157). Catalysed by 3-hydroxybutyryl-CoA dehydrogenase: ACPL_7436.
(S)-3-Hydroxybutanoyl-CoA <=> (R)-3-Hydroxybutanoyl-CoA (R03276, EC 5.1.2.3). Catalysed by 3-hydroxyacyl-CoA dehydrogenase / enoyl-CoA hydratase / 3-hydroxybutyryl-CoA epimerase: fadB.

The pathway described above: Butanoate metabolism - Actinoplanes sp. SE50/110
KEGG pathway ase00650
Class: Metabolism > Carbohydrate metabolism

[Modules complete in this genome]
GABA (gamma-Aminobutyrate) shunt (M00027)
